One subsystem of Path2Models BMID000000140342, a genome-scale metabolic model of Corynebacterium resistens (strain DSM 45100 / JCM 12819 / GTC 2026): 17 reactions and 19 genes.
The model assigns no subsystems; reactions are grouped by the KEGG pathway of their KEGG reaction, so a group may be only a fragment of its pathway. Arrows are two-way because the pipeline did not curate directions.

reaction | equation | compartment | EC | gene rule | PMID
L-Phenylalanine:2-oxoglutarate aminotransferase | 2-oxoglutarate + L-phenylalanine ⇌ keto-phenylpyruvate + L-glutamate | intracellular | 2.6.1.1, 2.6.1.24, 2.6.1.42, 2.6.1.5, 2.6.1.57, 2.6.1.58, 2.6.1.60, 2.6.1.7, 2.6.1.9 | CRES_0830 or CRES_2098 or MetaCyc_GIVW_2110_MONOMER or MetaCyc_GIVW_2146_MONOMER | -
L-phenylalanine:NAD+ oxidoreductase (deaminating) | H2O + NAD(+) + L-phenylalanine ⇌ H(+) + NADH(2-) + NH4(+) + keto-phenylpyruvate | intracellular | 1.4.1.20, 1.4.1.9 | CRES_0830 or CRES_2098 | -
(S)-3-hydroxyacyl-CoA:NAD+ oxidoreductase | H(+) + NADH(2-) + 3-oxoadipyl-CoA(5-) ⇌ 3-hydroxyadipyl-CoA + NAD(+) | intracellular | 1.1.1.157, 1.1.1.35 | CRES_0666 or CRES_0562 | -
(3S)-3-hydroxyacyl-CoA hydro-lyase | H2O + 2,3-didehydroadipoyl-CoA ⇌ 3-hydroxyadipyl-CoA | intracellular | 4.2.1.17 | CRES_0096 or CRES_0343 or CRES_0562 | -
Phenylethylalcohol:NAD+ oxidoreductase | H(+) + NADH(2-) + phenylacetaldehyde ⇌ 2-phenylethanol + NAD(+) | intracellular | 1.1.1.1, 1.1.1.90 | MetaCyc_GIVW_1182_MONOMER | -
acetaldehyde:NAD+ oxidoreductase (CoA-acetylating) | H(+) + NADH(2-) + acetyl-CoA(4-) ⇌ CoA + acetaldehyde + NAD(+) | intracellular | 1.2.1.10 | MetaCyc_GIVW_33_MONOMER or MetaCyc_GIVW_1800_MONOMER | -
2-phenylacetamide amidohydrolase | H(+) + H2O + 2-phenylacetamide ⇌ H(+) + NH4(+) + phenylacetate | intracellular | 3.5.1.4 | CRES_1003 | -
L-Phenylalanine:oxygen oxidoreductase (deaminating) | H2O + dioxygen + L-phenylalanine ⇌ NH4(+) + keto-phenylpyruvate + hydrogen peroxide | intracellular | 1.4.3.2 | CRES_0830 or CRES_2098 | -
L-phenylalanine:pyruvate aminotransferase | pyruvate + L-phenylalanine ⇌ keto-phenylpyruvate + L-alanine zwitterion | intracellular | 2.6.1.58 | CRES_0830 or CRES_2098 | -
Phenylacetate:CoA ligase | diphosphate(3-) + AMP + phenylacetyl-CoA(4-) ⇌ CoA + ATP + phenylacetate | intracellular | 6.2.1.-, 6.2.1.30 | - | -
N-Benzoylglycine amidohydrolase | benzoate + glycine ⇌ N-benzoylglycine + H2O | intracellular | 3.5.1.32 | CRES_0437 or CRES_0845 | -
2-(1,2-epoxy-1,2-dihydrophenyl)acetyl-CoA isomerase | oxepin-CoA ⇌ 2-(1,2-epoxy-1,2-dihydrophenyl)acetyl-CoA | intracellular | 5.3.3.18 | CRES_1601 or MetaCyc_GIVW_1635_MONOMER | -
phenylacetyl-CoA:oxygen oxidoreductase (1,2-epoxidizing) | H2O + 2-(1,2-epoxy-1,2-dihydrophenyl)acetyl-CoA + NADP(+) ⇌ H(+) + dioxygen + phenylacetyl-CoA(4-) + NADPH | intracellular | 1.14.13.149 | MetaCyc_GIVW_1368_MONOMER | -
2-oxepin-2(3H)-ylideneacetyl-CoA hydrolyase | H2O + oxepin-CoA ⇌ 3-oxo-5,6-dehydrosuberyl-CoA semialdehyde | intracellular | 3.7.1.16 | MetaCyc_GIVW_381_MONOMER | -
3-oxo-5,6-dehydrosuberyl-CoA semialdehyde:NADP+ oxidoreductase | H2O + 3-oxo-5,6-dehydrosuberyl-CoA semialdehyde + NADP(+) ⇌ 2 H(+) + 3-oxo-5,6-dehydrosuberyl-CoA + NADPH | intracellular | 1.17.1.7 | MetaCyc_GIVW_381_MONOMER | -
R09839 | CoA + 3-oxo-5,6-dehydrosuberyl-CoA ⇌ acetyl-CoA(4-) + 2,3-didehydroadipoyl-CoA | intracellular | - | CRES_1601 | -
L-Phenylalanine racemase (ATP-hydrolysing) | H2O + ATP + L-phenylalanine ⇌ H(+) + diphosphate(3-) + AMP + D-phenylalanine zwitterion | intracellular | 5.1.1.11 | MetaCyc_GIVW_181_MONOMER | -

Genes: CRES_0830, CRES_2098, MetaCyc_GIVW_2110_MONOMER, MetaCyc_GIVW_2146_MONOMER, CRES_1003, CRES_0437, CRES_0845, CRES_1601, MetaCyc_GIVW_1635_MONOMER, CRES_0096, CRES_0343, CRES_0562, CRES_0666, MetaCyc_GIVW_381_MONOMER, MetaCyc_GIVW_1368_MONOMER, MetaCyc_GIVW_181_MONOMER, MetaCyc_GIVW_1182_MONOMER, MetaCyc_GIVW_33_MONOMER, MetaCyc_GIVW_1800_MONOMER

Subsystem: Phenylalanine metabolism